Alternate Carbon and Nitrogen source, Amines and Polyamines Metabolism in an organism or community that the file does not name
Subsystem of SRR9275469.asm1 (Gibbons-Lab/2021_microbiome_course_data), a genome-scale metabolic model of an organism or community that the file does not name. It holds 7 reactions and 1 gene.
The model file names no subsystems; reactions are grouped by the subsystem or pathway that their identifiers have in BiGG, VMH, KEGG or MetaCyc, so a group may be only a fragment of its pathway.

1. Betaine-aldehyde dehydrogenase (BETALDHy), EC 1.2.1.8
   Betaine aldehyde + H2O + NADP+ -> Glycine betaine + 2 H+ + NADPH  (cytosol)

2. CHOLINE-SULFATASE-RXN (CHOLSH), EC 3.1.6.6
   Choline sulfate + H2O -> Choline + H+ + Sulfate  (cytosol)
   Genes: k141_58_134

3. Carnitine 3 dehydrogenase (CRNDH)
   L-Carnitine + NAD+ -> 3 dehydrocarnitine + H+ + NADH  (cytosol)

4. 3 oxoacid CoA transferase  Succinyl CoA dehydrocarnitine (OCOAT4)
   3 dehydrocarnitine + Succinyl-CoA -> 3 dehydrocarnitine coenzyme A + Succinate  (cytosol)

5. Glycine betaine CoA C acetyltransferase (GLYBACT1r)
   CoA + 3 dehydrocarnitine coenzyme A <-> Acetyl-CoA + Glycine betaine coenzyme A  (cytosol)

6. Glycine betaine CoA thioesterase (GLYBCOAT)
   Glycine betaine coenzyme A + H2O -> CoA + Glycine betaine + H+  (cytosol)

7. Gamma glutamyl gamma aminobutyric acid dehydrogenase (GGGABADxr)
   Gamma-glutamyl-gamma-butyraldehyde + H2O + NAD+ <-> Gamma-glutamyl-gamma aminobutyric acid + 2 H+ + NADH  (cytosol)